Pathway: Naphthalene degradation - Mycobacterium intracellulare ATCC 13950
KEGG pathway mia00626
Organism: Mycobacterium intracellulare ATCC 13950 (Prokaryotes > Bacteria > Actinomycetota > Mycobacterium)
Projected from a reference pathway through KEGG orthologs, so not all of it need apply to this organism.
Class: Metabolism > Xenobiotics biodegradation and metabolism

Reactions:
  1-Hydroxymethylnaphthalene => 1-Naphthaldehyde. 1-Hydroxymethylnaphthalene + NAD+ <=> 1-Naphthaldehyde + NADH + H+ (R06917, EC 1.1.1.1). Catalysed by S-(hydroxymethyl)glutathione dehydrogenase / alcohol dehydrogenase: OCU_21070, OCU_06020; alcohol dehydrogenase, propanol-preferring: OCU_26730.
  (2-Naphthyl)methanol => 2-Naphthaldehyde. (2-Naphthyl)methanol + NAD+ <=> 2-Naphthaldehyde + NADH + H+ (R06927, EC 1.1.1.1). Catalysed by S-(hydroxymethyl)glutathione dehydrogenase / alcohol dehydrogenase: OCU_21070, OCU_06020; alcohol dehydrogenase, propanol-preferring: OCU_26730.
